Pathway: Metabolic pathways - Bradyrhizobium guangzhouense (part 9 of 10)
KEGG pathway bgz01100
Organism: Bradyrhizobium guangzhouense (Prokaryotes > Bacteria > Alphaproteobacteria > Bradyrhizobium)
Projected from a reference pathway through KEGG orthologs, so not all of it need apply to this organism.
Only part of this genome's gene assignments is listed here.

[Further reactions]
  Thiamine <=> 5-(2-Hydroxyethyl)-4-methylthiazole + 4-Amino-5-hydroxymethyl-2-methylpyrimidine. Thiamine + H2O <=> 4-Amino-5-hydroxymethyl-2-methylpyrimidine + 5-(2-Hydroxyethyl)-4-methylthiazole + H+ (R02133, EC 3.5.99.2). Catalysed by thiaminase (transcriptional activator TenA): tenA (XH91_29525).
  4-Amino-5-aminomethyl-2-methylpyrimidine <=> 4-Amino-5-hydroxymethyl-2-methylpyrimidine. 4-Amino-5-aminomethyl-2-methylpyrimidine + H2O <=> 4-Amino-5-hydroxymethyl-2-methylpyrimidine + Ammonia (R09993, EC 3.5.99.2). Catalysed by thiaminase (transcriptional activator TenA): tenA.
  Tryptamine <=> Indole-3-acetaldehyde. Tryptamine + H2O + Oxygen <=> Indole-3-acetaldehyde + Ammonia + Hydrogen peroxide (R02173, EC 1.4.3.4). Catalysed by monoamine oxidase: XH91_01875, XH91_30775.
  3-Hydroxy-9,10-secoandrosta-1,3,5(10)-triene-9,17-dione <=> 3,4-Dihydroxy-9,10-secoandrosta-1,3,5(10)-triene-9,17-dione. 3-Hydroxy-9,10-secoandrosta-1,3,5(10)-triene-9,17-dione + Reduced FMN + Oxygen <=> 3,4-Dihydroxy-9,10-secoandrosta-1,3,5(10)-triene-9,17-dione + FMN + H2O (R09819, EC 1.14.14.12). Catalysed by 3-hydroxy-9,10-secoandrosta-1,3,5(10)-triene-9,17-dione monooxygenase: XH91_11075.
  Thymine <=> Thymidine. Thymidine + Orthophosphate <=> Thymine + 2-Deoxy-D-ribose 1-phosphate (R01570, EC 2.4.2.4). Catalysed by thymidine phosphorylase: XH91_23630.
  dTTP <=> dTMP. dTTP + H2O <=> dTMP + Diphosphate (R11323, EC 3.6.1.9). Catalysed by nucleoside triphosphate diphosphatase: XH91_18415.
  Thymidine <=> dTMP. dTMP + H2O <=> Thymidine + Orthophosphate (R01569, EC 3.1.3.5, 3.1.3.89). Catalysed by 5'-nucleotidase: XH91_25630; 5'/3'-nucleotidase: XH91_17160; 5'-nucleotidase: XH91_26245.
  Pimeloyl-CoA <=> 6-Carboxyhex-2-enoyl-CoA. Pimeloyl-CoA + NAD+ <=> 6-Carboxyhex-2-enoyl-CoA + NADH + H+ (R05311, EC 1.3.1.62). Catalysed by pimeloyl-CoA dehydrogenase large subunit: pimC (XH91_05865); pimeloyl-CoA dehydrogenase small subunit: pimD (XH91_05870).
  3-Hydroxypimeloyl-CoA <=> 3-Oxopimeloyl-CoA. 3-Hydroxypimeloyl-CoA + NAD+ <=> 3-Oxopimeloyl-CoA + NADH + H+ (R05305, EC 1.1.1.35). Catalysed by 3-hydroxyacyl-CoA dehydrogenase / enoyl-CoA hydratase / 3-hydroxybutyryl-CoA epimerase: XH91_26950, XH91_32500; 3-hydroxyacyl-CoA dehydrogenase: XH91_05850.
  3-Oxopimeloyl-CoA <=> Glutaryl-CoA. 3-Oxopimeloyl-CoA + CoA <=> Glutaryl-CoA + Acetyl-CoA (R05586, EC 2.3.1.16). Catalysed by acetyl-CoA acyltransferase: XH91_05860, XH91_29645, XH91_31235.
  Biotin <=> Biotinyl-5'-AMP. ATP + Biotin <=> Diphosphate + Biotinyl-5'-AMP (R01074, EC 6.3.4.15). Catalysed by BirA family transcriptional regulator, biotin operon repressor / biotin---[acetyl-CoA-carboxylase] ligase: XH91_16415.
  Biotinyl-5'-AMP <=> Holo-[carboxylase]. Biotinyl-5'-AMP + Apo-[carboxylase] <=> AMP + Holo-[carboxylase] (R05145, EC 6.3.4.15). Catalysed by BirA family transcriptional regulator, biotin operon repressor / biotin---[acetyl-CoA-carboxylase] ligase: XH91_16415.
  (S)-Allantoin <=> (R)(-)-Allantoin (R03925, EC 5.1.99.3). Catalysed by allantoin racemase: XH91_13575.
  Allantoate <=> (S)-Ureidoglycine. Allantoate + H2O <=> (S)-Ureidoglycine + Ammonia + CO2 (R02423, EC 3.5.3.9). Catalysed by allantoate deiminase: XH91_10755.
  (S)-Ureidoglycine <=> (S)-Ureidoglycolate. (S)-Ureidoglycine + H2O <=> (S)-Ureidoglycolate + Ammonia (R05554, EC 3.5.3.26). Catalysed by (S)-ureidoglycine aminohydrolase: XH91_05430.
  (S)-Ureidoglycolate <=> Urea. (S)-Ureidoglycolate <=> Glyoxylate + Urea (R00776, EC 4.3.2.3). Catalysed by ureidoglycolate lyase: XH91_05425.
  Urea-1-carboxylate <=> CO2. Urea-1-carboxylate + H2O <=> 2 CO2 + 2 Ammonia (R00005, EC 3.5.1.54). Catalysed by allophanate hydrolase: atzF (XH91_12440), atzF (XH91_33180).
  Urea <=> HCO3-. Urea + 2 H2O <=> HCO3- + 2 Ammonia (R13420, EC 3.5.1.5). Catalysed by urease subunit alpha: ureC (XH91_06155); urease subunit beta: XH91_06140; urease subunit gamma: XH91_06135.
  HCO3- <=> CO2. HCO3- + H+ <=> CO2 + H2O (R10092, EC 4.2.1.1). Catalysed by carbonic anhydrase: XH91_02065, XH91_16625; carbonic anhydrase: XH91_13540.
  alpha-Maltose 1-phosphate <=> Amylose. alpha-Maltose 1-phosphate + Amylose(n) <=> Orthophosphate + Amylose(n+2) (R09994, EC 2.4.99.16). Catalysed by starch synthase (maltosyl-transferring): XH91_08290.
  Starch <=> Dextrin. Starch <=> Dextrin + Maltose (R02112, EC 3.2.1.1). Catalysed by maltose alpha-D-glucosyltransferase / alpha-amylase: treS (XH91_08285), XH91_33895.
  Maltodextrin <=> Maltose. Maltodextrin + H2O <=> Maltose (R11262, EC 3.2.1.1). Catalysed by maltose alpha-D-glucosyltransferase / alpha-amylase: treS, XH91_33895.
  Maltose <=> D-Glucose. Maltose + H2O <=> 2 D-Glucose (R00028, EC 3.2.1.20). Catalysed by alpha-glucosidase: XH91_33900.
  Maltose <=> alpha,alpha-Trehalose (R01557, EC 5.4.99.16). Catalysed by maltose alpha-D-glucosyltransferase / alpha-amylase: treS, XH91_33895.
  Maltose <=> D-Glucose. Amylose + n D-Glucose <=> n Maltose (R05196, EC 2.4.1.25). Catalysed by 4-alpha-glucanotransferase: malQ.
  4a-Hydroxytetrahydrobiopterin <=> Dihydrobiopterin. 4a-Hydroxytetrahydrobiopterin <=> Dihydrobiopterin + H2O (R04734, EC 4.2.1.96). Catalysed by 4a-hydroxytetrahydrobiopterin dehydratase: XH91_01905.
  Tetrahydrobiopterin <=> 7,8-Dihydrobiopterin. Tetrahydrobiopterin + NADP+ <=> 7,8-Dihydrobiopterin + NADPH + H+ (R11765, EC 1.5.1.3). Catalysed by dihydrofolate reductase: XH91_09570.
  Naringenin <=> Naringenin 7-O-beta-D-glucoside. Naringenin 7-O-beta-D-glucoside + H2O <=> Naringenin + beta-D-Glucose (R13081, EC 3.2.1.21). Catalysed by beta-glucosidase: XH91_10055, XH91_10605.
  Tyramine <=> 4-Hydroxyphenylacetaldehyde. Tyramine + H2O + Oxygen <=> 4-Hydroxyphenylacetaldehyde + Ammonia + Hydrogen peroxide (R02382, EC 1.4.3.21, 1.4.3.4). Catalysed by monoamine oxidase: XH91_01875, XH91_30775; primary-amine oxidase: tynA.
  1-Hydroxy-1,2-dihydrolycopene <=> 3,4-Dihydroanhydrorhodovibrin. 1-Hydroxy-1,2-dihydrolycopene + S-Adenosyl-L-methionine <=> 3,4-Dihydroanhydrorhodovibrin + S-Adenosyl-L-homocysteine (R07527, EC 2.1.1.210). Catalysed by demethylspheroidene O-methyltransferase: XH91_02635.
  3',4'-Dihydrorhodovibrin <=> 3,4,3',4'-Tetrahydrospirilloxanthin. 3',4'-Dihydrorhodovibrin + S-Adenosyl-L-methionine <=> 3,4,3',4'-Tetrahydrospirilloxanthin + S-Adenosyl-L-homocysteine (R07529, EC 2.1.1.210). Catalysed by demethylspheroidene O-methyltransferase: XH91_02635.
  1,3-Diaminopropane <=> 3-Aminopropanal. 1,3-Diaminopropane + Oxygen + H2O <=> 3-Aminopropanal + Ammonia + Hydrogen peroxide (R03139, EC 1.4.3.21). Catalysed by primary-amine oxidase: tynA.
  (S)-4-Hydroxymandelonitrile <=> Dhurrin. Dhurrin + H2O <=> (S)-4-Hydroxymandelonitrile + beta-D-Glucose (R10035, EC 3.2.1.21). Catalysed by beta-glucosidase: XH91_10055, XH91_10605.
  Reduced FMN <=> Dimethylbenzimidazole. Reduced FMN + Oxygen <=> Dimethylbenzimidazole + D-Erythrose 4-phosphate + H2O (R09083, EC 1.13.11.79). Catalysed by 5,6-dimethylbenzimidazole synthase: bluB (XH91_22890).
  2-Hydroxyhepta-2,4-dienedioate <=> 2,4-Dihydroxyhept-2-enedioate. 2-Hydroxyhepta-2,4-dienedioate + H2O <=> 2,4-Dihydroxyhept-2-enedioate (R06897, EC 4.2.1.-). Catalysed by 2-oxo-hept-3-ene-1,7-dioate hydratase: hpaH (XH91_24320).
  2-Oxohept-3-enedioate <=> 2,4-Dihydroxyhept-2-enedioate. 2-Oxohept-3-enedioate + H2O <=> 2,4-Dihydroxyhept-2-enedioate (R04132, EC 4.2.1.-). Catalysed by 2-oxo-hept-3-ene-1,7-dioate hydratase: hpaH.
  Formaldehyde <=> S-(Hydroxymethyl)glutathione. Glutathione + Formaldehyde <=> S-(Hydroxymethyl)glutathione (R06982, EC 4.4.1.22). Catalysed by S-(hydroxymethyl)glutathione synthase: gfa (XH91_10400).
  S-(Hydroxymethyl)glutathione <=> S-Formylglutathione. S-(Hydroxymethyl)glutathione + NAD+ <=> S-Formylglutathione + NADH + H+ (R06983, EC 1.1.1.284). Catalysed by S-(hydroxymethyl)glutathione dehydrogenase / alcohol dehydrogenase: XH91_10405, XH91_32025.
  S-Formylglutathione <=> Formate. S-Formylglutathione + H2O <=> Formate + Glutathione (R00527, EC 3.1.2.12). Catalysed by S-formylglutathione hydrolase: fghA (XH91_10550).
  D-Galacturonate <=> D-Galactaro-1,5-lactone. D-Galacturonate + NAD+ <=> D-Galactaro-1,5-lactone + NADH + H+ (R10841, EC 1.1.1.203). Catalysed by uronate dehydrogenase: XH91_25030.
  D-Galactaro-1,5-lactone <=> D-Galactaro-1,4-lactone (R10846, EC 5.4.1.4). Catalysed by D-galactarolactone isomerase: XH91_38190.
  Methyl acetate <=> Acetate. Methyl acetate + H2O <=> Acetate + Methanol (R10705, EC 3.1.1.114). Catalysed by methyl acetate hydrolase: XH91_00135.
  Molybdoenzyme molybdenum cofactor <=> Guanylyl molybdenum cofactor. Molybdoenzyme molybdenum cofactor + GTP <=> Guanylyl molybdenum cofactor + Diphosphate (R11581, EC 2.7.7.77). Catalysed by molybdenum cofactor guanylyltransferase: XH91_28005.
  Dopamine <=> 3,4-Dihydroxyphenylacetaldehyde. Dopamine + H2O + Oxygen <=> 3,4-Dihydroxyphenylacetaldehyde + Ammonia + Hydrogen peroxide (R04300, EC 1.4.3.21, 1.4.3.4). Catalysed by monoamine oxidase: XH91_01875, XH91_30775; primary-amine oxidase: tynA.
  3-Methoxytyramine <=> 3-Methoxy-4-hydroxyphenylacetaldehyde. 3-Methoxytyramine + H2O + Oxygen <=> 3-Methoxy-4-hydroxyphenylacetaldehyde + Hydrogen peroxide + Ammonia (R04890, EC 1.4.3.4). Catalysed by monoamine oxidase: XH91_01875, XH91_30775.
  5-Oxoproline <=> L-Glutamate. ATP + 5-Oxoproline + 2 H2O <=> ADP + Orthophosphate + L-Glutamate (R00251, EC 3.5.2.9). Catalysed by 5-oxoprolinase (ATP-hydrolysing) subunit A: XH91_17755, XH91_34315, XH91_37695, XH91_38660; 5-oxoprolinase (ATP-hydrolysing) subunit B: XH91_34330, XH91_37680, XH91_38670; 5-oxoprolinase (ATP-hydrolysing) subunit C: XH91_34325, XH91_37685.
  Propanoate <=> Propanoyl-CoA. ATP + Propanoate + CoA <=> AMP + Diphosphate + Propanoyl-CoA (R00925, EC 6.2.1.1, 6.2.1.17). Catalysed by acetyl-CoA synthetase: acs, XH91_20815, XH91_29420; propionyl-CoA synthetase: prpE (XH91_05550).
  Propanoate <=> Propanoyl phosphate. ATP + Propanoate <=> ADP + Propanoyl phosphate (R01353, EC 2.7.2.1). Catalysed by acetate kinase: XH91_10165, XH91_26425.
  D-Tagatose 6-phosphate <=> D-Tagatose 1,6-bisphosphate. D-Tagatose 6-phosphate + ATP <=> D-Tagatose 1,6-bisphosphate + ADP (R03236, EC 2.7.1.11). Catalysed by 6-phosphofructokinase 2: XH91_10045.
  D-Tagatose 6-phosphate <=> D-Tagatose 1,6-bisphosphate. CTP + D-Tagatose 6-phosphate <=> CDP + D-Tagatose 1,6-bisphosphate (R03237, EC 2.7.1.11). Catalysed by 6-phosphofructokinase 2: XH91_10045.
  D-Tagatose 6-phosphate <=> D-Tagatose 1,6-bisphosphate. UTP + D-Tagatose 6-phosphate <=> UDP + D-Tagatose 1,6-bisphosphate (R03238, EC 2.7.1.11). Catalysed by 6-phosphofructokinase 2: XH91_10045.
  D-Tagatose 6-phosphate <=> D-Tagatose 1,6-bisphosphate. ITP + D-Tagatose 6-phosphate <=> IDP + D-Tagatose 1,6-bisphosphate (R03239, EC 2.7.1.11). Catalysed by 6-phosphofructokinase 2: XH91_10045.
  myo-Inositol 4-phosphate <=> myo-Inositol. myo-Inositol 4-phosphate + H2O <=> myo-Inositol + Orthophosphate (R01186, EC 3.1.3.25). Catalysed by myo-inositol-1(or 4)-monophosphatase: XH91_06460, XH91_22485, XH91_30265.
  Glycerone <=> Glycerone phosphate. Phosphoenolpyruvate + Glycerone <=> Pyruvate + Glycerone phosphate (R01012, EC 2.7.1.121). Catalysed by phosphoenolpyruvate---glycerone phosphotransferase subunit DhaK: XH91_22605; phosphoenolpyruvate---glycerone phosphotransferase subunit DhaL: dhaL (XH91_22630); phosphoenolpyruvate---glycerone phosphotransferase subunit DhaM: XH91_22625.
  4-Aminobutyraldehyde <=> 4-Aminobutanoate. 4-Aminobutyraldehyde + NADP+ + H2O <=> 4-Aminobutanoate + NADPH + H+ (R01986, EC 1.2.1.3). Catalysed by aldehyde dehydrogenase (NAD+): XH91_10270, XH91_25040, XH91_30715.
  4-Aminobutyraldehyde <=> 4-Aminobutanoate. 4-Aminobutyraldehyde + NAD+ + H2O <=> 4-Aminobutanoate + NADH + H+ (R02549, EC 1.2.1.3). Catalysed by aldehyde dehydrogenase (NAD+): XH91_10270, XH91_25040, XH91_30715.
  N-Methylputrescine <=> 1-Methylpyrrolinium. N-Methylputrescine + Oxygen + H+ <=> 1-Methylpyrrolinium + Hydrogen peroxide + Ammonia (R04027, EC 1.4.3.21). Catalysed by primary-amine oxidase: tynA.
  5-Hydroxy-N-formylkynurenine <=> 5-Hydroxykynurenine. 5-Hydroxy-N-formylkynurenine + H2O <=> 5-Hydroxykynurenine + Formate (R04911, EC 3.5.1.9). Catalysed by arylformamidase: XH91_20015.
  L-Noradrenaline <=> 3,4-Dihydroxymandelaldehyde. L-Noradrenaline + H2O + Oxygen <=> 3,4-Dihydroxymandelaldehyde + Ammonia + Hydrogen peroxide (R02532, EC 1.4.3.4). Catalysed by monoamine oxidase: XH91_01875, XH91_30775.
  3,4-Dihydroxymandelaldehyde <=> L-Adrenaline. L-Adrenaline + H2O + Oxygen <=> 3,4-Dihydroxymandelaldehyde + Methylamine + Hydrogen peroxide (R02919, EC 1.4.3.4). Catalysed by monoamine oxidase: XH91_01875, XH91_30775.
  L-Metanephrine <=> 3-Methoxy-4-hydroxyphenylglycolaldehyde. L-Metanephrine + H2O + Oxygen <=> 3-Methoxy-4-hydroxyphenylglycolaldehyde + Hydrogen peroxide + Methylamine (R04894, EC 1.4.3.4). Catalysed by monoamine oxidase: XH91_01875, XH91_30775.
  3,4-Dihydroxymandelaldehyde <=> 3,4-Dihydroxyphenylethyleneglycol. 3,4-Dihydroxyphenylethyleneglycol + NAD+ <=> 3,4-Dihydroxymandelaldehyde + NADH + H+ (R04880, EC 1.1.1.1). Catalysed by S-(hydroxymethyl)glutathione dehydrogenase / alcohol dehydrogenase: XH91_10405, XH91_32025; alcohol dehydrogenase, propanol-preferring: XH91_10260, XH91_13140, XH91_20290, XH91_25180.
  L-Normetanephrine <=> 3-Methoxy-4-hydroxyphenylglycolaldehyde. L-Normetanephrine + H2O + Oxygen <=> 3-Methoxy-4-hydroxyphenylglycolaldehyde + Ammonia + Hydrogen peroxide (R04893, EC 1.4.3.4). Catalysed by monoamine oxidase: XH91_01875, XH91_30775.
  Creatinine <=> Creatine. Creatinine + H2O <=> Creatine (R01884, EC 3.5.2.10). Catalysed by creatinine amidohydrolase: XH91_04335.
  Creatinine <=> N-Methylhydantoin. Creatinine + H2O <=> N-Methylhydantoin + Ammonia (R02922, EC 3.5.4.21). Catalysed by cytosine/creatinine deaminase: XH91_21260; cytosine/creatinine deaminase: XH91_16940.
  N-Methylhydantoin <=> N-Carbamoylsarcosine. ATP + N-Methylhydantoin + 2 H2O <=> ADP + Orthophosphate + N-Carbamoylsarcosine (R03187, EC 3.5.2.14). Catalysed by N-methylhydantoinase A: XH91_06710, XH91_37470, XH91_38080; N-methylhydantoinase B: XH91_06715, XH91_37475, XH91_38075.
  L-Glutamate 5-semialdehyde <=> L-Glutamate. L-Glutamate 5-semialdehyde + NAD+ + H2O <=> L-Glutamate + NADH + H+ (R00245, EC 1.2.1.88). Catalysed by RHH-type transcriptional regulator, proline utilization regulon repressor / proline dehydrogenase / delta 1-pyrroline-5-carboxylate dehydrogenase: XH91_29000.
  3'-Phosphoadenylyl sulfate <=> Adenylyl sulfate. 3'-Phosphoadenylyl sulfate + H2O <=> Adenylyl sulfate + Orthophosphate (R00508, EC 3.1.3.7). Catalysed by 3'(2'), 5'-bisphosphate nucleotidase: XH91_28810.
  Parapyruvate <=> Pyruvate. Parapyruvate <=> 2 Pyruvate (R00008, EC 4.1.3.17). Catalysed by 4-hydroxy-4-methyl-2-oxoglutarate aldolase: ligK (XH91_21285), XH91_38195.
  Galactitol <=> D-Tagatose. Galactitol + NAD+ <=> D-Tagatose + NADH + H+ (R02928, EC 1.1.1.16). Catalysed by galactitol 2-dehydrogenase / sorbitol dehydrogenase: XH91_23065.
  D-Galactose <=> D-Galactono-1,4-lactone. D-Galactose + NAD+ <=> D-Galactono-1,4-lactone + NADH + H+ (R01094, EC 1.1.1.48). Catalysed by D-galactose 1-dehydrogenase: XH91_23130.
  D-Galactose <=> D-Galactono-1,4-lactone. D-Galactose + NADP+ <=> D-Galactono-1,4-lactone + NADPH + H+ (R01097, EC 1.1.1.48). Catalysed by D-galactose 1-dehydrogenase: XH91_23130.
  Arabinan <=> L-Arabinose. Arabinan + H2O <=> Arabinan + L-Arabinose (R01762, EC 3.2.1.55). Catalysed by alpha-L-arabinofuranosidase: XH91_07630.
  sn-Glycerol 3-phosphate <=> Glycerone phosphate. sn-Glycerol 3-phosphate + NAD+ <=> Glycerone phosphate + NADH + H+ (R00842, EC 1.1.1.94). Catalysed by glycerol-3-phosphate dehydrogenase (NAD(P)+): XH91_01605.
  sn-Glycerol 3-phosphate <=> Glycerone phosphate. sn-Glycerol 3-phosphate + NADP+ <=> Glycerone phosphate + NADPH + H+ (R00844, EC 1.1.1.94). Catalysed by glycerol-3-phosphate dehydrogenase (NAD(P)+): XH91_01605.
  sn-Glycerol 3-phosphate <=> Glycerol. ATP + Glycerol <=> ADP + sn-Glycerol 3-phosphate (R00847, EC 2.7.1.30). Catalysed by glycerol kinase: glpK (XH91_05880).
  sn-Glycerol 3-phosphate <=> Glycerone phosphate. sn-Glycerol 3-phosphate + FAD <=> Glycerone phosphate + FADH2 (R00848, EC 1.1.5.3). Catalysed by glycerol-3-phosphate dehydrogenase: XH91_07050, XH91_26910.
  sn-Glycerol 3-phosphate <=> 1-Acyl-sn-glycerol 3-phosphate. Acyl phosphate + sn-Glycerol 3-phosphate <=> 1-Acyl-sn-glycerol 3-phosphate + Orthophosphate (R12241, EC 2.3.1.275). Catalysed by acyl phosphate:glycerol-3-phosphate acyltransferase: XH91_04495, XH91_15580.
  1,2-Diacyl-sn-glycerol <=> Phosphatidate. ATP + 1,2-Diacyl-sn-glycerol <=> ADP + Phosphatidate (R02240, EC 2.7.1.107). Catalysed by diacylglycerol kinase (ATP): XH91_21590.
  N-Acetyl-D-glucosamine 6-phosphate <=> D-Glucosamine 6-phosphate. N-Acetyl-D-glucosamine 6-phosphate + H2O <=> D-Glucosamine 6-phosphate + Acetate (R02059, EC 3.5.1.25). Catalysed by N-acetylglucosamine-6-phosphate deacetylase: nagA (XH91_22225).
  N-Acetyl-D-glucosamine 6-phosphate <=> N-Acetylmuramic acid 6-phosphate. (R)-Lactate + N-Acetyl-D-glucosamine 6-phosphate <=> N-Acetylmuramic acid 6-phosphate + H2O (R08555, EC 4.2.1.126). Catalysed by N-acetylmuramic acid 6-phosphate etherase: XH91_22205, XH91_28295.
  1-Aminocyclopropane-1-carboxylate <=> 2-Oxobutanoate. 1-Aminocyclopropane-1-carboxylate + H2O <=> 2-Oxobutanoate + Ammonia (R00997, EC 3.5.99.7). Catalysed by 1-aminocyclopropane-1-carboxylate deaminase: XH91_03630.
  Pectate <=> D-Galacturonate. Pectate + H2O <=> D-Galacturonate + Pectate (R01982, EC 3.2.1.15). Catalysed by polygalacturonase: XH91_36435.
  4-Deoxy-L-threo-hex-4-enopyranuronate <=> 5-Dehydro-4-deoxy-D-glucuronate (R13196, EC 4.2.99.25). Catalysed by unsaturated pyranuronate lyase: XH91_37495.
  Ethanolamine <=> Acetaldehyde. Ethanolamine <=> Acetaldehyde + Ammonia (R00749, EC 4.3.1.7). Catalysed by ethanolamine ammonia-lyase large subunit: XH91_24170; ethanolamine ammonia-lyase small subunit: XH91_24160.
  CDP-diacylglycerol <=> Phosphatidylglycerophosphate. CDP-diacylglycerol + sn-Glycerol 3-phosphate <=> CMP + Phosphatidylglycerophosphate (R01801, EC 2.7.8.5). Catalysed by CDP-diacylglycerol---glycerol-3-phosphate 3-phosphatidyltransferase: pgsA (XH91_30070).
  CDP-diacylglycerol + Phosphatidylglycerol <=> Cardiolipin. Phosphatidylglycerol + CDP-diacylglycerol <=> Cardiolipin + CMP (R02030, EC 2.7.8.41). Catalysed by cardiolipin synthase (CMP-forming): XH91_20200.
  D-Glucose 6-phosphate <=> D-Glucose. ATP + D-Glucose <=> ADP + D-Glucose 6-phosphate (R00299, EC 2.7.1.2). Catalysed by glucokinase: glk.
  D-Glucose 6-phosphate <=> D-Fructose 6-phosphate (R00771, EC 5.3.1.9). Catalysed by transaldolase / glucose-6-phosphate isomerase: XH91_08330.
  D-Ornithine <=> 5-Amino-2-oxopentanoic acid. D-Ornithine + 2-Oxo acid <=> 5-Amino-2-oxopentanoic acid + D-Amino acid (R02459, EC 2.6.1.21). Catalysed by D-alanine transaminase: XH91_30660.
  Glutathione <=> Cys-Gly. Glutathione + H2O <=> Cys-Gly + L-Glutamate (R00494, EC 3.4.19.13). Catalysed by gamma-glutamyltranspeptidase / glutathione hydrolase: ggt (XH91_00350), ggt (XH91_01540), XH91_24835, ggt (XH91_27065), XH91_28520.
  Cys-Gly <=> Glycine + L-Cysteine. Cys-Gly + H2O <=> L-Cysteine + Glycine (R00899, EC 3.4.11.1). Catalysed by leucyl aminopeptidase: XH91_06005, XH91_20255.
  Glutathione <=> (5-L-Glutamyl)-L-amino acid. Glutathione + L-Amino acid <=> Cys-Gly + (5-L-Glutamyl)-L-amino acid (R01262, EC 2.3.2.2). Catalysed by gamma-glutamyltranspeptidase / glutathione hydrolase: ggt, XH91_24835, XH91_28520.
  Glutathione <=> R-S-Glutathione. RX + Glutathione <=> Halide + R-S-Glutathione (R03522, EC 2.5.1.18). Catalysed by glutathione S-transferase: XH91_00300, XH91_00670, XH91_01530, XH91_02580, XH91_06720, XH91_08515, XH91_08590, XH91_12465, XH91_12905, XH91_13265, XH91_14785, XH91_15280, XH91_18945, XH91_19335, XH91_26505, XH91_29010, XH91_29670, XH91_29730, XH91_31755, XH91_32495, XH91_33400.
  R-S-Glutathione <=> R-S-Cysteinylglycine. R-S-Glutathione + H2O <=> R-S-Cysteinylglycine + L-Glutamate (R03916, EC 2.3.2.2). Catalysed by gamma-glutamyltranspeptidase / glutathione hydrolase: ggt, XH91_24835, XH91_28520.
  R-S-Cysteinylglycine <=> S-Substituted L-cysteine. R-S-Cysteinylglycine + H2O <=> S-Substituted L-cysteine + Glycine (R04951, EC 3.4.11.1). Catalysed by leucyl aminopeptidase: XH91_06005, XH91_20255.
  Glutathione disulfide <=> Glutathione. 2 Glutathione + NADP+ <=> Glutathione disulfide + NADPH + H+ (R00115, EC 1.8.1.7). Catalysed by glutathione reductase (NADPH): gor (XH91_21745).
  Glutathione <=> 5-Oxoproline + Cys-Gly. Glutathione <=> Cys-Gly + 5-Oxoproline (R11861, EC 4.3.2.7). Catalysed by glutathione-specific gamma-glutamylcyclotransferase: XH91_31380.
  Glutathione disulfide <=> Glutathione. Hydrogen peroxide + 2 Glutathione <=> Glutathione disulfide + 2 H2O (R00274, EC 1.11.1.9). Catalysed by glutathione peroxidase: XH91_08460, XH91_20065.
  Glutathione disulfide <=> Glutathione. 2 Glutathione + ROOH <=> Glutathione disulfide + H2O + ROH (R12578, EC 1.11.1.27). Catalysed by glutaredoxin/glutathione-dependent peroxiredoxin: XH91_05585.
  L-Fuculose 1-phosphate <=> Glycerone phosphate. L-Fuculose 1-phosphate <=> Glycerone phosphate + (S)-Lactaldehyde (R02262, EC 4.1.2.17). Catalysed by L-fuculose-phosphate aldolase: XH91_10640.
  L-Fucose <=> L-Fucono-1,5-lactone. L-Fucose + NAD+ <=> L-Fucono-1,5-lactone + NADH + H+ (R08926, EC 1.1.1.122). Catalysed by D-threo-aldose 1-dehydrogenase: XH91_28270, XH91_32645.
  L-Fucono-1,5-lactone <=> L-Fuconate. L-Fucono-1,5-lactone + H2O <=> L-Fuconate (R10689, EC 3.1.1.120). Catalysed by L-fucono-1,5-lactonase: XH91_32640.
  Nitroalkane <=> Nitrite. Ethylnitronate + Oxygen + Reduced FMN <=> Acetaldehyde + Nitrite + FMN + H2O (R00025, EC 1.13.12.16). Catalysed by nitronate monooxygenase: XH91_05635, XH91_05665, XH91_15635, XH91_15640.
  Peptide <=> L-Proline. Peptide + H2O <=> L-Proline + Peptide (R00135, EC 3.4.11.5). Catalysed by proline iminopeptidase: pip (XH91_08420).
  (R)-Malate <=> Pyruvate. (R)-Malate + NAD+ <=> Pyruvate + CO2 + NADH + H+ (R00215, EC 1.1.1.83). Catalysed by tartrate dehydrogenase/decarboxylase / D-malate dehydrogenase: XH91_09310, XH91_24610, XH91_37300.
  4-Carboxy-4-hydroxy-2-oxoadipate <=> Oxaloacetate. 4-Carboxy-4-hydroxy-2-oxoadipate <=> Oxaloacetate + Pyruvate (R00350, EC 4.1.3.17). Catalysed by 4-hydroxy-4-methyl-2-oxoglutarate aldolase: ligK, XH91_38195.
  4-Hydroxy-2-oxoglutarate <=> Glyoxylate. 4-Hydroxy-2-oxoglutarate <=> Pyruvate + Glyoxylate (R00470, EC 4.1.3.42). Catalysed by 2-dehydro-3-deoxyphosphogluconate aldolase / (4S)-4-hydroxy-2-oxoglutarate aldolase: XH91_20945.
  L-Asparagine <=> L-Aspartate. L-Asparagine + H2O <=> L-Aspartate + Ammonia (R00485, EC 3.5.1.1). Catalysed by L-asparaginase: XH91_34125.
  Formamide <=> Ammonia. Formamide + H2O <=> Formate + Ammonia (R00524, EC 3.5.1.49). Catalysed by formamidase: XH91_33545.
  Nitrile <=> Ammonia. Nitrile + 2 H2O <=> Carboxylate + Ammonia (R00540, EC 3.5.5.1). Catalysed by nitrilase: XH91_09905, XH91_15370.
  ITP <=> IMP. ITP + H2O <=> IMP + Diphosphate (R00720, EC 3.6.1.66). Catalysed by XTP/dITP diphosphohydrolase: rdgB; nucleoside triphosphate diphosphatase: XH91_18415.
  ITP <=> IDP. ATP + IDP <=> ADP + ITP (R00722, EC 2.7.4.6). Catalysed by nucleoside-diphosphate kinase: XH91_20225.
  Ethanol <=> Acetaldehyde. Ethanol + NAD+ <=> Acetaldehyde + NADH + H+ (R00754, EC 1.1.1.1). Catalysed by S-(hydroxymethyl)glutathione dehydrogenase / alcohol dehydrogenase: XH91_10405, XH91_32025; alcohol dehydrogenase, propanol-preferring: XH91_10260, XH91_13140, XH91_20290, XH91_25180.
  D-Sorbitol <=> D-Fructose. D-Sorbitol + NAD+ <=> D-Fructose + NADH + H+ (R00875, EC 1.1.1.-). Catalysed by galactitol 2-dehydrogenase / sorbitol dehydrogenase: XH91_23065.
  Dolichyl phosphate D-mannose <=> GDP-mannose + Dolichyl phosphate. GDP-mannose + Dolichyl phosphate <=> GDP + Dolichyl phosphate D-mannose (R01009, EC 2.4.1.83). Catalysed by dolichol-phosphate mannosyltransferase: XH91_13240, XH91_14335.
  D-Ribose <=> D-Ribose 5-phosphate. ATP + D-Ribose <=> ADP + D-Ribose 5-phosphate (R01051, EC 2.7.1.15). Catalysed by ribokinase: rbsK (XH91_24980), XH91_34865, XH91_34995, XH91_37780.
  O-Acetyl-L-homoserine <=> L-Homocysteine. O-Acetyl-L-homoserine + Hydrogen sulfide <=> L-Homocysteine + Acetate (R01287, EC 2.5.1.49). Catalysed by O-acetylhomoserine (thiol)-lyase: XH91_03610, XH91_05225, XH91_16100.
  Phenyllactate <=> Phenylpyruvate. Phenyllactate + NAD+ <=> Phenylpyruvate + NADH + H+ (R01370, EC 1.1.1.237). Catalysed by hydroxycarboxylate dehydrogenase B: XH91_24600.
  Phenyllactate <=> Phenylpyruvate. Phenyllactate + NADP+ <=> Phenylpyruvate + NADPH + H+ (R01371, EC 1.1.1.237). Catalysed by hydroxycarboxylate dehydrogenase B: XH91_24600.
  Acyl-[acyl-carrier protein] <=> trans-2,3-Dehydroacyl-[acyl-carrier protein]. Acyl-[acyl-carrier protein] + NADP+ <=> trans-2,3-Dehydroacyl-[acyl-carrier protein] + NADPH + H+ (R01404, EC 1.3.1.10). Catalysed by enoyl-[acyl-carrier protein] reductase I: XH91_00305, XH91_10170, XH91_25725.
  5-Methylcytosine <=> Thymine. 5-Methylcytosine + H2O <=> Thymine + Ammonia (R01411, EC 3.5.4.1). Catalysed by cytosine/creatinine deaminase: XH91_21260; cytosine/creatinine deaminase: XH91_16940.
  D-Xylose <=> D-Xylonolactone. D-Xylose + NAD+ <=> D-Xylonolactone + NADH + H+ (R01429, EC 1.1.1.175). Catalysed by D-xylose 1-dehydrogenase: XH91_16705, XH91_22465.
  D-Xylonate <=> 2-Dehydro-3-deoxy-D-xylonate. D-Xylonate <=> 2-Dehydro-3-deoxy-D-xylonate + H2O (R02429, EC 4.2.1.82). Catalysed by xylonate dehydratase: XH91_20985.
  D-Xylose <=> D-Xylulose (R01432, EC 5.3.1.5). Catalysed by xylose isomerase: xylA.
  Cob(I)alamin <=> Cobamide coenzyme. ATP + Cob(I)alamin <=> Triphosphate + Cobamide coenzyme (R01492, EC 2.5.1.17). Catalysed by cob(I)alamin adenosyltransferase: XH91_31475; cob(I)alamin adenosyltransferase: cobO.
  Deoxycytidine <=> dCMP. dCMP + H2O <=> Deoxycytidine + Orthophosphate (R01664, EC 3.1.3.5, 3.1.3.89). Catalysed by 5'-nucleotidase: XH91_25630; 5'/3'-nucleotidase: XH91_17160; 5'-nucleotidase: XH91_26245.
  Butanoic acid <=> Butanoyl-CoA. Butanoyl-CoA + Acetate <=> Butanoic acid + Acetyl-CoA (R01179, EC 2.8.3.8). Catalysed by acetate CoA/acetoacetate CoA-transferase alpha subunit: XH91_10185; acetate CoA/acetoacetate CoA-transferase beta subunit: XH91_10180.
  Pyridoxal <=> Pyridoxamine. Pyridoxamine + H2O + Oxygen <=> Pyridoxal + Ammonia + Hydrogen peroxide (R01710, EC 1.4.3.5). Catalysed by pyridoxamine 5'-phosphate oxidase: pdxH.
  Pyridoxal <=> Pyridoxine. Pyridoxine + Oxygen <=> Pyridoxal + Hydrogen peroxide (R01711, EC 1.4.3.5). Catalysed by pyridoxamine 5'-phosphate oxidase: pdxH.
  (R)-S-Lactoylglutathione <=> (R)-Lactate. (R)-S-Lactoylglutathione + H2O <=> Glutathione + (R)-Lactate (R01736, EC 3.1.2.6). Catalysed by hydroxyacylglutathione hydrolase: gloB (XH91_03700), XH91_33905.
  O-Acetyl-L-homoserine <=> L-Homoserine. Acetyl-CoA + L-Homoserine <=> CoA + O-Acetyl-L-homoserine (R01776, EC 2.3.1.31). Catalysed by homoserine O-acetyltransferase/O-succinyltransferase: XH91_08725, XH91_31355, XH91_31780; homoserine O-succinyltransferase/O-acetyltransferase: XH91_03615.
  Quinate <=> 3-Dehydroquinate. Quinate + NAD+ <=> 3-Dehydroquinate + NADH + H+ (R01872, EC 1.1.1.24). Catalysed by quinate/shikimate dehydrogenase (NAD+): XH91_05355, XH91_33120.
  D-Glucosamine <=> D-Glucosamine 6-phosphate. ATP + D-Glucosamine <=> ADP + D-Glucosamine 6-phosphate (R01961, EC 2.7.1.8). Catalysed by glucosamine kinase: XH91_22210.
  O-Acetyl-L-homoserine <=> L-Homocysteine. O-Acetyl-L-homoserine + Thiosulfate + Thioredoxin + H+ <=> L-Homocysteine + Sulfite + Thioredoxin disulfide + Acetate (R02026). Catalysed by O-acetylhomoserine (thiol)-lyase: XH91_03610, XH91_05225, XH91_16100.
  Imidazole-4-acetaldehyde <=> Imidazole-4-acetate. Imidazole-4-acetaldehyde + NAD+ + H2O <=> Imidazole-4-acetate + NADH + H+ (R04065, EC 1.2.1.3). Catalysed by aldehyde dehydrogenase (NAD+): XH91_10270, XH91_25040, XH91_30715.
  N-Methylhistamine <=> Methylimidazole acetaldehyde. N-Methylhistamine + H2O + Oxygen <=> Methylimidazole acetaldehyde + Ammonia + Hydrogen peroxide (R04674, EC 1.4.3.4). Catalysed by monoamine oxidase: XH91_01875, XH91_30775.
  Nicotinamide-beta-riboside <=> Nicotinamide D-ribonucleotide. Nicotinamide D-ribonucleotide + H2O <=> Nicotinamide-beta-riboside + Orthophosphate (R02323, EC 3.1.3.5). Catalysed by 5'-nucleotidase: XH91_25630; 5'/3'-nucleotidase: XH91_17160.
  Nicotinamide D-ribonucleotide <=> NAD+. NAD+ + H2O <=> AMP + Nicotinamide D-ribonucleotide (R00103, EC 3.6.1.22, 3.6.1.9). Catalysed by NAD+ diphosphatase: XH91_04750; nucleoside triphosphate diphosphatase: XH91_18415.
  Nicotinamide D-ribonucleotide <=> NAD+. ATP + Nicotinamide D-ribonucleotide <=> Diphosphate + NAD+ (R00137, EC 2.7.7.18). Catalysed by nicotinate-nucleotide adenylyltransferase: XH91_02445.
